Fatty Acid Degradation in an organism or community that the file does not name
Subsystem of model (segrelab/GEM-hot1a3), a genome-scale metabolic model of an organism or community that the file does not name. It holds 13 reactions and 21 genes.
The model file names no subsystems; reactions are grouped by the subsystem or pathway that their identifiers have in BiGG, VMH, KEGG or MetaCyc, so a group may be only a fragment of its pathway.

- FAD + H+ + Octanoyl-CoA <=> FADH2 + (2E)-Octenoyl-CoA in the cytosol. Octanoyl-CoA:oxygen 2-oxidoreductase (EC 1.3.99.13, 1.3.3.6, 1.3.99.-, 1.3.99.3), encoded by (ACZ81_RS08660 and ACZ81_RS09955 and ACZ81_RS11295 and ACZ81_RS14115 and ACZ81_RS10835 and ACZ81_RS03205 and ACZ81_RS00445 and ACZ81_RS13940 and ACZ81_RS11100) or ACZ81_RS10835.
- NAD + (S)-3-Hydroxybutyryl-CoA <=> NADH + H+ + Acetoacetyl-CoA in the cytosol. (S)-3-Hydroxybutanoyl-CoA:NAD+ oxidoreductase (EC 1.1.1.35, 1.1.1.211), encoded by (ACZ81_RS06160 and ACZ81_RS06280 and ACZ81_RS02650 and ACZ81_RS11020 and ACZ81_RS12490 and ACZ81_RS08650) or (ACZ81_RS02650 and ACZ81_RS08650 and ACZ81_RS06160 and ACZ81_RS09365).
- 2 Acetyl-CoA <=> CoA + Acetoacetyl-CoA in the cytosol. Acetyl-CoA:acetyl-CoA C-acetyltransferase (EC 2.3.1.9), encoded by ACZ81_RS08280 or (ACZ81_RS02645 and ACZ81_RS06155 and ACZ81_RS08655) or ACZ81_RS08655.
- FAD + H+ + Lauroyl-CoA <=> FADH2 + (2E)-Dodecenoyl-CoA in the cytosol. Lauroyl-CoA:(acceptor) 2,3-oxidoreductase (EC 1.3.99.13, 1.3.3.6, 1.3.99.-, 1.3.99.3), encoded by ACZ81_RS08660 and ACZ81_RS09955 and ACZ81_RS11295 and ACZ81_RS14115 and ACZ81_RS10835 and ACZ81_RS03205 and ACZ81_RS00445 and ACZ81_RS13940 and ACZ81_RS11100.
- FAD + H+ + Decanoyl-CoA <=> FADH2 + (2E)-Decenoyl-CoA in the cytosol. Decanoyl-CoA:(acceptor) 2,3-oxidoreductase (EC 1.3.99.13, 1.3.3.6, 1.3.99.-, 1.3.99.3), encoded by (ACZ81_RS08660 and ACZ81_RS09955 and ACZ81_RS11295 and ACZ81_RS14115 and ACZ81_RS10835 and ACZ81_RS03205 and ACZ81_RS00445 and ACZ81_RS13940 and ACZ81_RS11100) or ACZ81_RS10835.
- FAD + H+ + Glutaryl-CoA => CO2 + Crotonyl-CoA + FADH2 in the cytosol. Glutaryl-CoA:(acceptor) 2,3-oxidoreductase (decarboxylating) (EC 1.3.99.7), encoded by ACZ81_RS08660 and ACZ81_RS09955 and ACZ81_RS11295 and ACZ81_RS14115 and ACZ81_RS10835 and ACZ81_RS03205 and ACZ81_RS00445 and ACZ81_RS13940 and ACZ81_RS11100.
- Crotonyl-CoA + FADH2 => FAD + H+ + Butyryl-CoA in the cytosol. Butanoyl-CoA:oxygen 2-oxidoreductase (EC 1.3.99.3, 1.3.99.-, 1.3.8.1, 1.3.99.2, 1.3.3.6), encoded by ACZ81_RS03205 or (ACZ81_RS08660 and ACZ81_RS09955 and ACZ81_RS11295 and ACZ81_RS14115 and ACZ81_RS10835 and ACZ81_RS03205 and ACZ81_RS00445 and ACZ81_RS13940 and ACZ81_RS11100).
- H2O + Myristoyl-CoA => CoA + H+ + Myristic acid in the cytosol. myristoyl-CoA hydrolase (EC 3.1.2.2), encoded by ACZ81_RS10170.
- FAD + H+ + Myristoyl-CoA <=> FADH2 + (2E)-Tetradecenoyl-CoA in the cytosol. Tetradecanoyl-CoA:(acceptor) 2,3-oxidoreductase (EC 1.3.99.13, 1.3.3.6, 1.3.99.-, 1.3.99.3), encoded by (ACZ81_RS08660 and ACZ81_RS09955 and ACZ81_RS11295 and ACZ81_RS14115 and ACZ81_RS10835 and ACZ81_RS03205 and ACZ81_RS00445 and ACZ81_RS13940 and ACZ81_RS11100) or ACZ81_RS10835.
- (S)-3-Hydroxybutyryl-CoA <=> (R)-3-Hydroxybutanoyl-CoA in the cytosol. (S)-3-Hydroxybutanoyl-CoA 3-epimerase (EC 5.1.2.3), encoded by ACZ81_RS02650 and ACZ81_RS08650 and ACZ81_RS06160.
- FAD + H+ + Palmitoyl-CoA <=> FADH2 + (2E)-Hexadecenoyl-CoA in the cytosol. Palmitoyl-CoA:oxygen 2-oxidoreductase (EC 1.3.99.3, 1.3.8.9, 1.3.99.-, 1.3.99.13, 1.3.3.6), encoded by (ACZ81_RS08660 and ACZ81_RS09955 and ACZ81_RS11295 and ACZ81_RS14115 and ACZ81_RS10835 and ACZ81_RS03205 and ACZ81_RS00445 and ACZ81_RS13940 and ACZ81_RS11100) or ACZ81_RS10835.
- FAD + H+ + Hexanoyl-CoA <=> FADH2 + (2E)-Hexenoyl-CoA in the cytosol. Hexanoyl-CoA:(acceptor) 2,3-oxidoreductase (EC 1.3.99.3, 1.3.99.-, 1.3.8.1, 1.3.99.13, 1.3.3.6), encoded by ACZ81_RS03205 or (ACZ81_RS08660 and ACZ81_RS09955 and ACZ81_RS11295 and ACZ81_RS14115 and ACZ81_RS10835 and ACZ81_RS03205 and ACZ81_RS00445 and ACZ81_RS13940 and ACZ81_RS11100) or ACZ81_RS10835.
- (S)-3-Hydroxybutyryl-CoA => H2O + Crotonyl-CoA in the cytosol. (S)-3-Hydroxybutanoyl-CoA hydro-lyase (EC 4.2.1.-, 4.2.1.17, 4.2.1.55), encoded by ACZ81_RS06160 and ACZ81_RS06280 and ACZ81_RS02650 and ACZ81_RS11020 and ACZ81_RS12490 and ACZ81_RS08650.

Genes: ACZ81_RS08660, ACZ81_RS09955, ACZ81_RS11295, ACZ81_RS14115, ACZ81_RS10835, ACZ81_RS03205, ACZ81_RS00445, ACZ81_RS13940, ACZ81_RS11100, ACZ81_RS06160, ACZ81_RS06280, ACZ81_RS02650, ACZ81_RS11020, ACZ81_RS12490, ACZ81_RS08650, ACZ81_RS09365, ACZ81_RS08280, ACZ81_RS02645, ACZ81_RS06155, ACZ81_RS08655, ACZ81_RS10170